One subsystem of 53346.53 (emmamglass/PATHGENN), a genome-scale metabolic model of Enterococcus mundtii: 42 reactions and 13 genes.
The model file names no subsystems; reactions are grouped by the subsystem or pathway that their identifiers have in BiGG, VMH, KEGG or MetaCyc, so a group may be only a fragment of its pathway.
Gene identifiers with a prefix, such as emu:EMQU_0969, appear to be sequence matches in KEGG and can belong to other species.

1. ACCOACr, EC 6.4.1.2
   ATP + Acetyl-CoA + H2CO3 → ADP + Phosphate + H+ + Malonyl-CoA  (cytosol)
   Genes: emu:EMQU_0969 or emu:EMQU_0967 or emu:EMQU_0971 or emu:EMQU_0970

2. FabD, EC 2.3.1.39, 2.3.1.85, 2.3.1.86
   H+ + Malonyl-CoA + ACP ⇌ CoA + Malonyl-acyl-carrierprotein-  (cytosol)
   Genes: emu:EMQU_0964

3. 3-oxo-hexanoyl-[acyl-carrier protein] synthase, EC 2.3.1.179, 2.3.1.180, 2.3.1.41
   Malonyl-acyl-carrierprotein- + Butyryl-ACP ⇌ CO2 + 3-Oxohexanoyl-[acp] + ACP  (cytosol)
   Genes: emu:EMQU_0966

4. 3-Hydroxyhexanoyl-[Acyl-Carrier Protein] Reductase, EC 1.1.1.100, 2.3.1.85, 2.3.1.86
   D-3-Hydroxyhexanoyl-[acp] + NADP ⇌ 3-Oxohexanoyl-[acp] + NADPH  (cytosol)
   Genes: emu:EMQU_0965 or mye:AB431_13245 or emu:EMQU_0152

5. Fatty-Acyl-Acp Hydrolase (N-C8:0), EC 3.1.2.-, 3.1.2.14
   H2O + Octanoyl-ACP ⇌ octanoate + ACP + H+  (cytosol)
   Genes: emu:EMQU_0686

6. Fatty-Acyl-Acp Hydrolase (N-C10:0), EC 3.1.2.-, 3.1.2.14
   H2O + Decanoyl-ACP ⇌ Decanoate + H+ + ACP  (cytosol)
   Genes: emu:EMQU_0686

7. 3.1.2.21-RXN, EC 3.1.2.14
   H2O + Dodecanoyl-ACP ⇌ ddca + H+ + ACP  (cytosol)
   Genes: emu:EMQU_0686

8. 3-oxoacyl-[acyl-carrier-protein] synthase, EC 2.3.1.179, 2.3.1.180, 2.3.1.41
   Myristoyl-ACP + Malonyl-acyl-carrierprotein- ⇌ CO2 + 3-oxohexadecanoyl-acp + ACP  (cytosol)
   Genes: emu:EMQU_0966

9. (3R)-3-Hydroxypalmitoyl-[acyl-carrier-protein]:NADP+ oxidoreductase, EC 1.1.1.100, 2.3.1.85, 2.3.1.86
   R-3-hydroxypalmitoyl-acyl-carrierprotein- + NADP + 2 H+ ⇌ 3-oxohexadecanoyl-acp + NADPH  (cytosol)
   Genes: emu:EMQU_0965 or mye:AB431_13245 or emu:EMQU_0152

10. 3-oxo-decanoyl-[acyl-carrier protein] synthase, EC 2.3.1.179, 2.3.1.180, 2.3.1.41
   Octanoyl-ACP + Malonyl-acyl-carrierprotein- ⇌ CO2 + 3-oxodecanoyl-acp + ACP  (cytosol)
   Genes: emu:EMQU_0966

11. (3R)-3-Hydroxydecanoyl-[acyl-carrier-protein]:NADP+ oxidoreductase, EC 1.1.1.100, 2.3.1.85, 2.3.1.86
   (R)-3-Hydroxydecanoyl-[acyl-carrier protein] + NADP ⇌ 3-oxodecanoyl-acp + NADPH + H+  (cytosol)
   Genes: emu:EMQU_0965 or mye:AB431_13245 or emu:EMQU_0152

12. Beta-Ketoacyl-Acp Synthetase, EC 2.3.1.179, 2.3.1.180, 2.3.1.41
   Dodecanoyl-ACP + Malonyl-acyl-carrierprotein- ⇌ CO2 + 3-oxotetradecanoyl-acp + ACP  (cytosol)
   Genes: emu:EMQU_0966

13. 3-Oxo-Meristoyl-[Acyl-Carrier Protein] Reductase, EC 1.1.1.100, 2.3.1.85, 2.3.1.86
   HMA + NADP ⇌ 3-oxotetradecanoyl-acp + NADPH  (cytosol)
   Genes: emu:EMQU_0965 or mye:AB431_13245 or emu:EMQU_0152

14. 3-oxo-octanoyl-[acyl-carrier protein] synthase, EC 2.3.1.179, 2.3.1.180, 2.3.1.41
   H+ + Hexanoyl-ACP + Malonyl-acyl-carrierprotein- ⇌ CO2 + 3-oxooctanoyl-acp + ACP  (cytosol)
   Genes: emu:EMQU_0966

15. (3R)-3-Hydroxyoctanoyl-[acyl-carrier-protein]:NADP+ oxidoreductase, EC 1.1.1.100, 2.3.1.85, 2.3.1.86
   (R)-3-Hydroxyoctanoyl-[acyl-carrier protein] + NADP ⇌ 3-oxooctanoyl-acp + NADPH + H+  (cytosol)
   Genes: emu:EMQU_0965 or mye:AB431_13245 or emu:EMQU_0152

16. Acetoacetyl-[Acyl-Carrier Protein] Synthase, EC 2.3.1.179, 2.3.1.180, 2.3.1.41
   Acetyl-ACP + Malonyl-acyl-carrierprotein- ⇌ CO2 + Acetoacetyl-ACP + ACP  (cytosol)
   Genes: emu:EMQU_0966

17. (3R)-3-Hydroxybutanoyl-[acyl-carrier protein]:NADP+ oxidoreductase, EC 1.1.1.100, 2.3.1.85, 2.3.1.86
   (R)-3-Hydroxybutanoyl-[acyl-carrier protein] + NADP ⇌ Acetoacetyl-ACP + NADPH  (cytosol)
   Genes: emu:EMQU_0965 or mye:AB431_13245 or emu:EMQU_0152

18. 3-oxo-dodecanoyl-[acyl-carrier protein] synthase, EC 2.3.1.179, 2.3.1.180, 2.3.1.41
   Decanoyl-ACP + Malonyl-acyl-carrierprotein- ⇌ CO2 + 3-oxododecanoyl-acp + ACP  (cytosol)
   Genes: emu:EMQU_0966

19. 3-Oxo-Dodecanoyl-[Acyl-Carrier Protein] Reductase, EC 1.1.1.100, 2.3.1.85, 2.3.1.86
   D-3-Hydroxydodecanoyl-[acp] + NADP ⇌ 3-oxododecanoyl-acp + NADPH  (cytosol)
   Genes: emu:EMQU_0965 or mye:AB431_13245 or emu:EMQU_0152

20. 3-Oxoacyl-[Acyl-Carrier-Protein] Synthase Homolog, EC 2.3.1.-, 2.3.1.179, 2.3.1.41
   H+ + hexadecanoyl-acp + Malonyl-acyl-carrierprotein- ⇌ 3-Oxostearoyl-[acp] + CO2 + ACP  (cytosol)
   Genes: emu:EMQU_0966

21. C-acyltransferase(decarboxylating, oxoacyl- and enoyl-reducing), EC 1.3.1.9, 2.3.1.86
   Myristoyl-ACP + NAD ⇌ (2E)-Tetradecenoyl-[acp] + NADH + 2 H+  (cytosol)
   Genes: emu:EMQU_1260

22. C-acyltransferase(decarboxylating, oxoacyl- and enoyl-reducing and, EC 1.3.1.10, 2.3.1.85
   NADP + Myristoyl-ACP ⇌ NADPH + 2 H+ + (2E)-Tetradecenoyl-[acp]  (cytosol)
   Genes: emu:EMQU_1260

23. Fatty-Acid Synthase, EC 2.3.1.85, 2.3.1.86, 4.2.1.59
   HMA ⇌ H2O + (2E)-Tetradecenoyl-[acp]  (cytosol)
   Genes: emu:EMQU_1261 or emu:EMQU_0968

24. Fatty-Acid Synthase, EC 2.3.1.85, 2.3.1.86, 4.2.1.58
   (R)-3-Hydroxyoctanoyl-[acyl-carrier protein] ⇌ H2O + (2E)-Octenoyl-[acp]  (cytosol)
   Genes: emu:EMQU_1261 or emu:EMQU_0968

25. Enoyl-[Acyl-Carrier-Protein] Reductase (Nadph) (N-C8:0), EC 1.3.1.10, 1.3.1.39, 2.3.1.85
   (2E)-Octenoyl-[acp] + NADPH + H+ ⇌ Octanoyl-ACP + NADP  (cytosol)
   Genes: emu:EMQU_1260

26. Trans Oct-2-Enoyl-[Acp] Reductase, EC 1.3.1.9, 2.3.1.86
   NAD + Octanoyl-ACP ⇌ NADH + H+ + (2E)-Octenoyl-[acp]  (cytosol)
   Genes: emu:EMQU_1260

27. Fatty-Acid Synthase, EC 2.3.1.85, 2.3.1.86, 4.2.1.58
   D-3-Hydroxyhexanoyl-[acp] ⇌ H2O + (2E)-Hexenoyl-[acp]  (cytosol)
   Genes: emu:EMQU_1261 or emu:EMQU_0968

28. Enoyl-[Acyl-Carrier-Protein] Reductase (Nadph) (N-C6:0), EC 1.3.1.10, 1.3.1.39, 2.3.1.85
   (2E)-Hexenoyl-[acp] + NADPH + H+ ⇌ Hexanoyl-ACP + NADP  (cytosol)
   Genes: emu:EMQU_1260

29. Trans Hex-2-Enoyl-[Acp]-Reductase, EC 1.3.1.9, 2.3.1.86
   NAD + Hexanoyl-ACP ⇌ NADH + H+ + (2E)-Hexenoyl-[acp]  (cytosol)
   Genes: emu:EMQU_1260

30. Fatty-Acid Synthase, EC 2.3.1.85, 2.3.1.86, 4.2.1.58
   (R)-3-Hydroxydecanoyl-[acyl-carrier protein] ⇌ H2O + H+ + (2E)-Decenoyl-[acp]  (cytosol)
   Genes: emu:EMQU_1261 or emu:EMQU_0968

31. 2enoyl-acp reductase (c10:0), EC 1.3.1.9, 2.3.1.86
   Decanoyl-ACP + NAD ⇌ (2E)-Decenoyl-[acp] + NADH + 2 H+  (cytosol)
   Genes: emu:EMQU_1260

32. Enoyl-[Acyl-Carrier-Protein] Reductase (Nadph) (N-C10:0), EC 1.3.1.10, 2.3.1.85
   NADPH + 2 H+ + (2E)-Decenoyl-[acp] ⇌ NADP + Decanoyl-ACP  (cytosol)
   Genes: emu:EMQU_1260

33. Crotonoyl-[Acyl-Carrier-Protein] Hydratase, EC 4.2.1.58
   (R)-3-Hydroxybutanoyl-[acyl-carrier protein] ⇌ H2O + But-2-enoyl-[acyl-carrier protein]  (cytosol)
   Genes: emu:EMQU_1261 or emu:EMQU_0968

34. 2enoyl-acp reductase (c4:0), EC 1.3.1.9, 2.3.1.86
   Butyryl-ACP + NAD ⇌ But-2-enoyl-[acyl-carrier protein] + NADH + 2 H+  (cytosol)
   Genes: emu:EMQU_1260

35. Enoyl-[Acyl-Carrier-Protein] Reductase (Nadph) (N-C4:0), EC 1.3.1.10
   NADPH + 2 H+ + But-2-enoyl-[acyl-carrier protein] ⇌ NADP + Butyryl-ACP  (cytosol)
   Genes: emu:EMQU_1260

36. Fatty-Acid Synthase, EC 2.3.1.85, 2.3.1.86, 4.2.1.58
   D-3-Hydroxydodecanoyl-[acp] ⇌ H2O + (2E)-Dodecenoyl-[acp]  (cytosol)
   Genes: emu:EMQU_1261 or emu:EMQU_0968

37. Trans Dodec-2-Enoyl-[Acp] Reductase, EC 1.3.1.9, 2.3.1.86
   Dodecanoyl-ACP + NAD ⇌ (2E)-Dodecenoyl-[acp] + NADH + 2 H+  (cytosol)
   Genes: emu:EMQU_1260

38. Enoyl-[Acyl-Carrier-Protein] Reductase (Nadph) (N-C12:0), EC 1.3.1.10, 1.3.1.39, 2.3.1.85
   NADPH + 2 H+ + (2E)-Dodecenoyl-[acp] ⇌ NADP + Dodecanoyl-ACP  (cytosol)
   Genes: emu:EMQU_1260

39. Fatty-Acid Synthase, EC 2.3.1.85, 2.3.1.86, 4.2.1.61
   2 H+ + R-3-hydroxypalmitoyl-acyl-carrierprotein- ⇌ H2O + (2E)-Hexadecenoyl-[acp]  (cytosol)
   Genes: emu:EMQU_1261 or emu:EMQU_0968

40. Hexadecanoyl-[Acyl-Carrier Protein:Malonyl-Coa, EC 1.3.1.10, 2.3.1.85
   (2E)-Hexadecenoyl-[acp] + NADPH + H+ ⇌ hexadecanoyl-acp + NADP  (cytosol)
   Genes: emu:EMQU_1260

41. 2enoyl-acp reductase (c16:0), EC 1.3.1.9, 2.3.1.86
   NAD + hexadecanoyl-acp ⇌ NADH + H+ + (2E)-Hexadecenoyl-[acp]  (cytosol)
   Genes: emu:EMQU_1260

42. [Acyl-Carrier-Protein] Acetyltransferase
   CoA + H+ + hexadecanoyl-acp → Palmitoyl-CoA + ACP  (cytosol)

Subsystem: Fatty acid biosynthesis